YL2 (AGStecher/OMM12-Resource): LWP-GS
Organism: Bifidobacterium animalis
3 reactions and 2 genes.

1. Formate:tetrahydrofolate ligase (ADP-forming) (rxn00690_c0), EC 6.3.4.3
   ATP + Formate + Tetrahydrofolate -> ADP + Phosphate + 10-Formyltetrahydrofolate  (cytosol)
   Genes: QQQ89748_1

2. 5,10-Methenyltetrahydrofolate 5-hydrolase(decyclizing) (rxn01211_c0), EC 3.5.4.9
   H2O + 5-10-Methenyltetrahydrofolate <-> H+ + 10-Formyltetrahydrofolate  (cytosol)
   Genes: QQQ90048_1

3. 5,10-methylenetetrahydrofolate:NADP+ oxidoreductase (rxn00907_c0), EC 1.5.1.5
   NADP + 5-10-Methylenetetrahydrofolate <-> NADPH + 5-10-Methenyltetrahydrofolate  (cytosol)
   Genes: QQQ90048_1